Methane metabolism in Haemophilus parainfluenzae (strain T3T1)
Subsystem of Path2Models BMID000000141154, a genome-scale metabolic model of Haemophilus parainfluenzae (strain T3T1). It holds 22 reactions and 41 genes.
The model assigns no subsystems; reactions are grouped by the KEGG pathway of their KEGG reaction, so a group may be only a fragment of its pathway. Arrows are two-way because the pipeline did not curate directions.

reaction | equation | compartment | EC | gene rule | PMID
MNXR2184_i: D-fructose-1,6-bisphosphate D-glyceraldehyde-3-phosphate-lyase (glycerone-phosphate-forming) | D-fructofuranose 1,6-bisphosphate(4-) ⇌ D-glyceraldehyde 3-phosphate + glycerone phosphate | intracellular | 4.1.2.13 | PARA_08440 or MetaCyc_GH07_863_MONOMER | -
MNXR39694_i: ATP:D-fructose-6-phosphate 1-phosphotransferase | H(+) + D-fructofuranose 1,6-bisphosphate(4-) + ADP ⇌ ATP + beta-D-fructofuranose 6-phosphate(2-) | intracellular | 2.7.1.11 | PARA_09800 or PARA_05880 or PARA_18310 or MetaCyc_GH07_1003_MONOMER | -
MNXR39683_i: D-Fructose-1,6-bisphosphate 1-phosphohydrolase | H2O + D-fructofuranose 1,6-bisphosphate(4-) ⇌ beta-D-fructofuranose 6-phosphate(2-) + phosphate | intracellular | 3.1.3.11 | PARA_05880 or PARA_18310 or PARA_09800 or MetaCyc_GH07_598_MONOMER or MetaCyc_GH07_1878_MONOMER | -
MNXR32268_i: 3-Phosphoserine:2-oxoglutarate aminotransferase | 2-oxoglutarate + O-phospho-L-serine ⇌ 3-phospho-hydroxypyruvate + L-glutamate | intracellular | 2.6.1.52 | PARA_13600 or MetaCyc_GH07_1394_MONOMER | -
MNXR4184_i: 3-Phospho-D-glycerate:NAD+ 2-oxidoreductase | H(+) + NADH(2-) + 3-phospho-hydroxypyruvate ⇌ 3-phospho-D-glycerate + NAD(+) | intracellular | 1.1.1.95 | PARA_06450 or MetaCyc_GH07_655_MONOMER | -
MNXR4195_i: 2-Phospho-D-glycerate 2,3-phosphomutase | 3-phospho-D-glycerate ⇌ 2-phospho-D-glycerate | intracellular | 5.4.2.1, 5.4.2.4 | PARA_04760 or PARA_15450 or MetaCyc_GH07_486_MONOMER | -
MNXR1898_i: 2-phospho-D-glycerate hydro-lyase (phosphoenolpyruvate-forming) | H2O + phosphoenolpyruvate ⇌ 2-phospho-D-glycerate | intracellular | 4.2.1.11 | PARA_03210 or MetaCyc_GH07_321_MONOMER | -
MNXR3464_i: (S)-malate:NAD+ oxidoreductase | H(+) + NADH(2-) + oxaloacetate ⇌ NAD(+) + (S)-malate | intracellular | 1.1.1.299, 1.1.1.37, 1.1.1.38 | PARA_14070 or MetaCyc_GH07_1444_MONOMER | -
MNXR2769_i: D-Glycerate:NAD+ 2-oxidoreductase | H(+) + NADH(2-) + 3-hydroxypyruvate ⇌ D-glycerate + NAD(+) | intracellular | 1.1.1.26, 1.1.1.29, 1.1.1.79, 1.1.1.81 | PARA_14500 | -
MNXR2200_i: Formate:NAD+ oxidoreductase | formate + NAD(+) ⇌ NADH(2-) + CO(2) | intracellular | 1.2.1.2 | PARA_13680 or PARA_13690 or PARA_17740 or PARA_17750 or MetaCyc_GH07_1825_MONOMER | -
MNXR4381_i: phosphate:oxaloacetate carboxy-lyase (adding phosphate;phosphoenolpyruvate-forming) | H(+) + oxaloacetate + phosphate ⇌ CO(2) + H2O + phosphoenolpyruvate | intracellular | 4.1.1.31 | PARA_17600 or PARA_03730 | -
MNXR56605_i: pyruvate:ferredoxin 2-oxidoreductase (CoA-acetylating) | H(+) + CO(2) + reduced ferredoxin + acetyl-CoA(4-) ⇌ CoA + oxidized ferredoxin + pyruvate | intracellular | 1.2.7.-, 1.2.7.1 | PARA_03060 or PARA_19360 or PARA_19370 or PARA_19380 | -
MNXR4414_i: ATP:pyruvate,water phosphotransferase | H2O + pyruvate + ATP ⇌ 2 H(+) + AMP + phosphoenolpyruvate + phosphate | intracellular | 2.7.9.2 | PARA_15110 | -
MNXR6148_i: formate:NADP+ oxidoreductase | formate + NADP(+) ⇌ CO(2) + NADPH | intracellular | 1.2.1.2, 1.2.1.43 | PARA_13680 or PARA_13690 or PARA_17740 or PARA_17750 | -
MNXR4486_i: O-phospho-L-serine phosphohydrolase | H2O + O-phospho-L-serine ⇌ L-serine + phosphate | intracellular | 3.1.3.2, 3.1.3.26, 3.1.3.3, 3.1.3.8 | PARA_01990 or MetaCyc_GH07_198_MONOMER | -
MNXR2619_i: 5,10-Methylenetetrahydrofolate:glycine hydroxymethyltransferase | (6R)-5,10-methylenetetrahydrofolate + H2O + glycine ⇌ L-serine + (6S)-5,6,7,8-tetrahydrofolate | intracellular | 2.1.2.1 | PARA_01610 or MetaCyc_GH07_160_MONOMER | -
MNXR18595_i: 5,10-methylenetetrahydromethanopterin:glycine hydroxymethyltransferase | H2O + glycine + 5,10-methylenetetrahydromethanopterin(3-) ⇌ L-serine + 5,6,7,8-tetrahydromethanopterin(3-) | intracellular | 2.1.2.-, 2.1.2.1 | PARA_01610 | -
MNXR5465_i: L-Serine:glyoxylate aminotransferase | L-serine + glyoxylate ⇌ glycine + 3-hydroxypyruvate | intracellular | 2.6.1.45 | PARA_01610 | -
MNXR4502_i: acetyl-CoA:phosphate acetyltransferase | CoA + acetyl phosphate(2-) ⇌ acetyl-CoA(4-) + phosphate | intracellular | 2.3.1.8 | PARA_17250 or MetaCyc_GH07_1764_MONOMER | -
MNXR453_i: Acetate:CoA ligase (AMP-forming) | diphosphate(3-) + AMP + acetyl-CoA(4-) ⇌ CoA + acetate + ATP | intracellular | 6.2.1.1 | MetaCyc_GH07_1766_MONOMER | -
MNXR390_i: ATP:acetate phosphotransferase | acetyl phosphate(2-) + ADP ⇌ acetate + ATP | intracellular | 2.7.2.1, 2.7.2.15 | PARA_17240 or MetaCyc_GH07_1763_MONOMER | -
MNXR2064_i: S-(hydroxymethyl)glutathione synthase | formaldehyde + glutathione ⇌ S-(hydroxymethyl)glutathione(1-) | intracellular | 4.4.1.22 | - | -

Genes: PARA_08440, MetaCyc_GH07_863_MONOMER, PARA_03210, MetaCyc_GH07_321_MONOMER, PARA_04760, PARA_15450, MetaCyc_GH07_486_MONOMER, PARA_09800, PARA_05880, PARA_18310, MetaCyc_GH07_1003_MONOMER, MetaCyc_GH07_598_MONOMER, MetaCyc_GH07_1878_MONOMER, PARA_14070, MetaCyc_GH07_1444_MONOMER, PARA_06450, MetaCyc_GH07_655_MONOMER, PARA_14500, PARA_13600, MetaCyc_GH07_1394_MONOMER, PARA_01990, MetaCyc_GH07_198_MONOMER, PARA_01610, MetaCyc_GH07_160_MONOMER, PARA_17250, MetaCyc_GH07_1764_MONOMER, PARA_17240, MetaCyc_GH07_1763_MONOMER, PARA_17600, PARA_03730, PARA_13680, PARA_13690, PARA_17740, PARA_17750, MetaCyc_GH07_1825_MONOMER, PARA_03060, PARA_19360, PARA_19370, PARA_19380, PARA_15110, MetaCyc_GH07_1766_MONOMER